D-Amino acid metabolism - Methylocystis sp. SB2
KEGG pathway mesz00470
Organism: Methylocystis sp. SB2 (Prokaryotes > Bacteria > Alphaproteobacteria > Methylocystis)
Projected from a reference pathway through KEGG orthologs, so not all of it need apply to this organism.
Only part of this genome's gene assignments is listed here.
Class: Metabolism > Metabolism of other amino acids

[Reactions]
- L-Alanine <=> D-Alanine (R00401, EC 5.1.1.1). Catalysed by alanine racemase: alr (LNB28_03095).
- D-Glutamine => D-Glutamate. D-Glutamine + H2O <=> D-Glutamate + Ammonia (R01579, EC 3.5.1.2). Catalysed by glutaminase: glsA (LNB28_17240); phosphoribosylformylglycinamidine synthase subunit PurQ / glutaminase: purQ (LNB28_05105).
- D-Glutamate => UDP-N-acetylmuramoyl-L-alanyl-D-glutamate. ATP + UDP-N-acetylmuramoyl-L-alanine + D-Glutamate <=> ADP + Orthophosphate + UDP-N-acetylmuramoyl-L-alanyl-D-glutamate (R02783, EC 6.3.2.9). Catalysed by UDP-N-acetylmuramoylalanine--D-glutamate ligase: murD (LNB28_15625).
- L-Glutamate <=> D-Glutamate (R00260, EC 5.1.1.3). Catalysed by glutamate racemase: murI (LNB28_11295).
- LL-2,6-Diaminoheptanedioate <=> meso-2,6-Diaminoheptanedioate (R02735, EC 5.1.1.7). Catalysed by diaminopimelate epimerase: dapF (LNB28_02555).
- meso-2,6-Diaminoheptanedioate => L-Lysine. meso-2,6-Diaminoheptanedioate <=> L-Lysine + CO2 (R00451, EC 4.1.1.20). Catalysed by diaminopimelate decarboxylase: lysA (LNB28_10725).
